L_helveticus_CNRZ32 (BioSystemsUM/lab_models): Valine, leucine, and isoleucine metabolism
Organism: an organism or community that the file does not name
3 reactions and 1 gene.
The model file names no subsystems; reactions are grouped by the subsystem or pathway that their identifiers have in BiGG, VMH, KEGG or MetaCyc, so a group may be only a fragment of its pathway.

- 2-Oxoglutarate + L-Leucine <=> 4-Methyl-2-oxopentanoate + L-Glutamate in the cytoplasm. Leucine transaminase (EC 2.6.1.42, 2.6.1.6, 2.6.1.67), encoded by LHE_RS19325.
- 2-Oxoglutarate + L-Isoleucine <=> (S)-3-Methyl-2-oxopentanoate + L-Glutamate in the cytoplasm. Isoleucine transaminase (EC 2.6.1.42), encoded by LHE_RS19325.
- 2-Oxoglutarate + L-Valine <=> 3-Methyl-2-oxobutanoate + L-Glutamate in the cytoplasm. Valine transaminase (EC 2.6.1.42, 2.6.1.6), encoded by LHE_RS19325.